Fatty acid biosynthesis in Klebsiella pneumoniae subsp pneumoniae WGLW2
Subsystem of AGORA2 Klebsiella pneumoniae subsp pneumoniae WGLW2, a genome-scale metabolic model of Klebsiella pneumoniae subsp pneumoniae WGLW2, version 2.01. It holds 3 reactions and 3 genes.
Reactions are grouped by the subsystem they have in other AGORA2 strains.

1. 3-Hydroxy-OPC4-CoA :NAD+ Oxidoreductase (HOPC4OR)
   3-Hydroxy-OPC4-CoA + NAD+ <=> 3-Oxo-OPC4-CoA + H+ + NADH  (cytoplasm)
   Genes: HMPREF1306_RS02215 or HMPREF1306_RS09960 or HMPREF1306_RS13275

2. 3-Hydroxy-OPC6-CoA:NAD+ Oxidoreductase (HOPC6OR)
   3-Hydroxy-OPC6-CoA + NAD+ <=> 3-Oxo-OPC6-CoA + H+ + NADH  (cytoplasm)
   Genes: HMPREF1306_RS13275 or HMPREF1306_RS09960 or HMPREF1306_RS02215

3. 3-Hydroxy-OPC8-CoA:NAD+ Oxidoreductase (HOPC8OR)
   3-Hydroxy-OPC8-CoA + NAD+ <=> 3-Oxo-OPC8-CoA + H+ + NADH  (cytoplasm)
   Genes: HMPREF1306_RS13275 or HMPREF1306_RS02215 or HMPREF1306_RS09960